One subsystem of UTI89 (PaulineGHG/aucomana), a genome-scale metabolic model of an organism or community that the file does not name: 7 reactions and 16 genes.

1. enolase
   2-phospho-D-glycerate ⇌ H2O + phosphoenolpyruvate  (cytosol)
   Genes: (UTI89_C1768) or (UTI89_C3148) or (UTI89_C4552)

2. pyruvate kinase I
   H+ + phosphoenolpyruvate + ADP → pyruvate + ATP  (cytosol)
   Genes: (UTI89_C2058) or (UTI89_C1868)

3. phosphoenolpyruvate synthase
   H2O + ATP + pyruvate ⇌ 2 H+ + phosphate + phosphoenolpyruvate + AMP  (cytosol)
   Genes: UTI89_C1895

4. 2,3-bisphosphoglycerate-independent phosphoglycerate mutase
   2-phospho-D-glycerate ⇌ 3-phospho-D-glycerate  (cytosol)
   Genes: (UTI89_C4157) or (UTI89_C0752) or (UTI89_C5168)

5. hypothetical protein
   β-D-fructose 1,6-bisphosphate ⇌ glycerone phosphate + D-glyceraldehyde 3-phosphate  (cytosol)
   Genes: (UTI89_C3308) or (UTI89_C2371) or (UTI89_C1969) or (UTI89_C4005) or (UTI89_C4203)

6. triosephosphate isomerase
   D-glyceraldehyde 3-phosphate ⇌ glycerone phosphate  (cytosol)
   Genes: UTI89_C4503

7. glucose-6-phosphate isomerase
   D-glucopyranose 6-phosphate ⇌ β-D-fructofuranose 6-phosphate  (cytosol)
   Genes: UTI89_C4593

Subsystem: glycolysis V (Pyrococcus)